One subsystem of 1262952.0 (lanl/friendlyNets), a genome-scale metabolic model of Ruminococcus sp. CAG:177: 6 reactions and 12 genes.
The model file names no subsystems; reactions are grouped by the subsystem or pathway that their identifiers have in BiGG, VMH, KEGG or MetaCyc, so a group may be only a fragment of its pathway.

1. myo-Inositol:NAD+ 2-oxidoreductase, EC 1.1.1.18
   L-Inositol + NAD ⇌ 2-Inosose + NADH + H+  (cytosol)
   Genes: CDB41265.1 or CDB42115.1 or CDB41184.1 or CDB42350.1 or CDB42213.1 or CDB42353.1

2. dTTP:alpha-D-glucose-1-phosphate thymidylyltransferase, EC 2.7.7.24
   Glucose-1-phosphate + TTP → PPi + dTDPglucose  (cytosol)
   Genes: CDB41848.1

3. dTDPglucose 4,6-hydro-lyase, EC 4.2.1.46
   dTDPglucose → H2O + dTDP-4-oxo-6-deoxy-D-glucose  (cytosol)
   Genes: CDB42414.1

4. dTDP-4-dehydro-6-deoxy-D-glucose 3,5-epimerase, EC 5.1.3.13
   dTDP-4-oxo-6-deoxy-D-glucose ⇌ dTDP-4-oxo-L-rhamnose  (cytosol)
   Genes: CDB41849.1

5. dTDP-6-deoxy-L-mannose:NADP+ 4-oxidoreductase, EC 1.1.1.133
   dTDP-rhamnose + NADP ⇌ NADPH + H+ + dTDP-4-oxo-L-rhamnose  (cytosol)
   Genes: CDB42324.1

6. ATP:D-glucose 6-phosphotransferase, EC 2.7.1.1, 2.7.1.2
   ATP + D-Glucose → ADP + H+ + D-glucose-6-phosphate  (cytosol)
   Genes: CDB42677.1 or CDB42505.1

Subsystem: Streptomycin biosynthesis